AGORA2 Staphylococcus aureus M0510: Alanine and aspartate metabolism
Organism: Staphylococcus aureus M0510
8 reactions and 8 genes.

reaction | equation | compartment | EC | gene rule | PMID
ALAD_L: L-alanine dehydrogenase | L-alanine + H2O + NAD+ => H+ + NADH + Ammonium + Pyruvate | cytosol | 1.4.1.1 | 1158533.3.949.peg or 1158533.3.1285.peg | -
ALAR: Alanine Racemase | L-alanine <=> D-alanine | cytosol | 5.1.1.1 | 1158533.3.1627.peg | -
ALAALA: D-alanine--D-alanine ligase (EC 6.3.2.4) | 2 D-alanine + ATP => ADP + D-Alanyl-D-alanine + H+ + phosphate | cytosol | 6.3.2.4 | - | -
ARGSL: Argininosuccinate Lyase | N(omega)-(L-Arginino)succinate <=> L-arginine + Fumarate | cytosol | 4.3.2.1 | 1158533.3.1482_25.peg or 1158533.3.422_26.peg | -
ARGSS: Argininosuccinate Synthase | L-aspartate + ATP + L-citrulline => AMP + N(omega)-(L-Arginino)succinate + H+ + Diphosphate | cytosol | 6.3.4.5 | 1158533.3.423_23.peg | -
ASNS1: Asparagine Synthase (Glutamine-Hydrolysing) | L-aspartate + ATP + L-glutamine + H2O => AMP + L-asparagine + L-glutamate + H+ + Diphosphate | cytosol | 6.3.5.4 | - | -
r0127: L-Asparagine Amidohydrolase / Cyanoamino Acid Metabolism / Nitrogen Metabolism Ec:3.5.1.1 Ec:3.5.1.38 | L-asparagine + H2O => L-aspartate + Ammonium | cytosol | 3.5.1.38 | 1158533.3.987_15.peg | -
ASPTA: Aspartate Transaminase | 2-Oxoglutarate + L-aspartate <=> L-glutamate + Oxaloacetate | cytosol | 2.6.1.1 | 1158533.3.1511.peg | -

Genes: 1158533.3.949.peg, 1158533.3.1285.peg, 1158533.3.1627.peg, 1158533.3.1482_25.peg, 1158533.3.422_26.peg, 1158533.3.423_23.peg, 1158533.3.1511.peg, 1158533.3.987_15.peg